Aminoacyl-tRNA biosynthesis in Ruegeria pomeroyi (strain ATCC 700808 / DSM 15171 / DSS-3)
Subsystem of Path2Models BMID000000140623, a genome-scale metabolic model of Ruegeria pomeroyi (strain ATCC 700808 / DSM 15171 / DSS-3). It holds 22 reactions and 26 genes.
The model assigns no subsystems; reactions are grouped by the KEGG pathway of their KEGG reaction, so a group may be only a fragment of its pathway. Arrows are two-way because the pipeline did not curate directions.

- (6S)-5,6,7,8-tetrahydrofolate + N-formylmethionyl-tRNA(fMet) <=> 10-formyltetrahydrofolate(2-) + Met-tRNA(Met) in the intracellular. 10-Formyltetrahydrofolate:L-methionyl-tRNA N-formyltransferase (EC 2.1.2.9), encoded by SPO3216.
- H(+) + diphosphate(3-) + AMP + Met-tRNA(Met) <=> ATP + L-methionine zwitterion + tRNA(Met) in the intracellular. L-Methionine:tRNAMet ligase (AMP-forming) (EC 6.1.1.10), encoded by SPO1403.
- H(+) + ATP + L-cysteine zwitterion + tRNA(Cys) <=> diphosphate(3-) + AMP + L-cysteinyl-tRNA(Cys) in the intracellular. L-Cysteine:tRNA(Cys) ligase (AMP-forming) (EC 6.1.1.16), encoded by SPO2131.
- ATP + L-glutamate + tRNA(Glu) <=> diphosphate(3-) + AMP + L-glutamyl-tRNA(Glu) in the intracellular. L-glutamate:tRNA(Glu) ligase (AMP-forming) (EC 6.1.1.17, 6.1.1.24), encoded by SPO0430 or SPO2156.
- H2O + ATP + L-glutamine zwitterion + L-glutamyl-tRNA(Glu) <=> 2 H(+) + ADP + L-glutamate + Gln-tRNA(Gln) + phosphate in the intracellular. Glu-tRNA(Gln):L-glutamine amido-ligase(ADP-forming) (EC 6.3.5.7), encoded by SPO2847 or SPO2969 or SPO2970 or SPO3418.
- H2O + ATP + L-glutamine zwitterion + L-aspartyl-tRNA(Asn) <=> 2 H(+) + ADP + L-glutamate + Asn-tRNA(Asn) + phosphate in the intracellular. Asp-tRNA(Asn):L-glutamine amido-ligase (ADP-forming) (EC 6.3.5.6), encoded by SPO2847 or SPO2969 or SPO2970 or SPO3418.
- H(+) + diphosphate(3-) + AMP + L-isoleucyl-tRNA(Ile) <=> L-isoleucine zwitterion + ATP + tRNA(Ile) in the intracellular. L-Isoleucine:tRNA(Ile) ligase (AMP-forming) (EC 6.1.1.5), encoded by SPO3136.
- H(+) + diphosphate(3-) + AMP + L-histidyl-tRNA(His) <=> L-histidine zwitterion + ATP + tRNA(His) in the intracellular. L-Histidine:tRNA(His) ligase (AMP-forming) (EC 6.1.1.21), encoded by SPO0667.
- H(+) + diphosphate(3-) + AMP + L-phenylalanyl-tRNA(Phe) <=> ATP + tRNA(Phe) + L-phenylalanine in the intracellular. L-Phenylalanine:tRNA(Ala) ligase (AMP-forming) (EC 6.1.1.20), encoded by SPO3489 or SPO3594.
- 2 H(+) + diphosphate(3-) + AMP + Arg-tRNA(Arg) <=> ATP + L-argininium(1+) + tRNA(Arg) in the intracellular. L-Arginine:tRNA(Arg) ligase (AMP-forming) (EC 6.1.1.19), encoded by SPO2504.
- H(+) + diphosphate(3-) + AMP + glycyl-tRNA(Gly) <=> glycine + ATP + tRNA(Gly) in the intracellular. glycine:tRNA(Gly) ligase (AMP-forming) (EC 6.1.1.14), encoded by SPO1355 or SPO1358.
- ATP + L-aspartate(1-) + tRNA(Asp) <=> diphosphate(3-) + AMP + L-aspartyl-tRNA(Asn) in the intracellular. L-Aspartate:tRNA(Asp) ligase (AMP-forming) (EC 6.1.1.12, 6.1.1.23), encoded by SPO0926.
- H(+) + diphosphate(3-) + AMP + L-seryl-tRNA(Ser) <=> ATP + L-serine + tRNA(Ser) in the intracellular. L-Serine:tRNA(Ser) ligase (AMP-forming) (EC 6.1.1.11), encoded by SPO2325.
- H(+) + ATP + L-serine + tRNA(Sec) <=> diphosphate(3-) + AMP + L-seryl-tRNA(Sec) in the intracellular. L-serine:tRNASec ligase (AMP-forming) (EC 6.1.1.11), encoded by SPO2325.
- H(+) + diphosphate(3-) + AMP + L-valyl-tRNA(Val) <=> L-valine zwitterion + ATP + tRNA(Val) in the intracellular. L-Valine:tRNAVal ligase (AMP-forming) (EC 6.1.1.9), encoded by SPO3022.
- H(+) + diphosphate(3-) + AMP + Ala-tRNA(Ala) <=> ATP + L-alanine zwitterion + tRNA(Ala) in the intracellular. L-Alanine:tRNA(Ala) ligase (AMP-forming) (EC 6.1.1.7), encoded by SPO2033.
- H(+) + ATP + L-lysinium(1+) + MNXM95609 <=> diphosphate(3-) + AMP + L-lysyl-tRNA(Lys) in the intracellular. L-Lysine:tRNALys ligase (AMP-forming) (EC 6.1.1.6), encoded by SPO0455.
- H(+) + diphosphate(3-) + AMP + Leu-tRNA(Leu) <=> L-leucine zwitterion + ATP + tRNA(Leu) in the intracellular. L-Leucine:tRNA(Leu) ligase (AMP-forming) (EC 6.1.1.4), encoded by SPO3432.
- H(+) + diphosphate(3-) + AMP + L-threonyl-tRNA(Thr) <=> L-threonine zwitterion + ATP + tRNA(Thr) in the intracellular. L-Threonine:tRNA(Thr) ligase (AMP-forming) (EC 6.1.1.3), encoded by SPO1282.
- H(+) + diphosphate(3-) + AMP + L-tryptophyl-tRNA(Trp) <=> ATP + tRNA(Trp) + L-tryptophan zwitterion in the intracellular. L-Tryptophan -tRNA(Trp) ligase (AMP-forming) (EC 6.1.1.2), encoded by SPO0392.
- H(+) + diphosphate(3-) + AMP + L-tyrosyl-tRNA(Tyr) <=> ATP + L-tyrosine zwitterion + tRNA(Tyr) in the intracellular. L-Tyrosine:tRNA(Tyr) ligase (AMP-forming) (EC 6.1.1.1), encoded by SPO2484.
- H(+) + diphosphate(3-) + AMP + L-prolyl-tRNA(Pro) <=> L-proline + ATP + tRNA(Pro) in the intracellular. L-proline:tRNA(Pro) ligase (AMP-forming) (EC 6.1.1.15), encoded by SPO1121.